One subsystem of Path2Models BMID000000142800, a genome-scale metabolic model of Dehalobacter sp. CF: 2 reactions and 3 genes.
The model assigns no subsystems; reactions are grouped by the KEGG pathway of their KEGG reaction, so a group may be only a fragment of its pathway. Arrows are two-way because the pipeline did not curate directions.

reaction | equation | compartment | EC | gene rule | PMID
L-Phenylalanine:2-oxoglutarate aminotransferase | 2-oxoglutarate + L-phenylalanine ⇌ keto-phenylpyruvate + L-glutamate | intracellular | 2.6.1.1, 2.6.1.24, 2.6.1.42, 2.6.1.5, 2.6.1.57, 2.6.1.58, 2.6.1.60, 2.6.1.7, 2.6.1.9 | DCF50_p1433 or DCF50_p1853 or DCF50_p2764 | -
L-phenylalanine:pyruvate aminotransferase | pyruvate + L-phenylalanine ⇌ keto-phenylpyruvate + L-alanine zwitterion | intracellular | 2.6.1.58 | DCF50_p1433 or DCF50_p1853 or DCF50_p2764 | -

Subsystem: Tropane, piperidine and pyridine alkaloid biosynthesis